One subsystem of KBase model GCF_000024845.1, a genome-scale metabolic model of Rhodothermus marinus DSM 4252: 21 reactions and 8 genes.
The model file names no subsystems; reactions are grouped by the subsystem or pathway that their identifiers have in BiGG, VMH, KEGG or MetaCyc, so a group may be only a fragment of its pathway.

- H2O [cytosol] + ATP [cytosol] + Cbl [extracellular space] => ADP [cytosol] + Phosphate [cytosol] + H+ [cytosol] + Cbl [cytosol]. Cob(1)alamin transport via ABC system (EC 3.6.3.33), encoded by RMAR_RS03030 and RMAR_RS03025.
- Phosphoenolpyruvate [cytosol] + GLUM [extracellular space] <=> Pyruvate [cytosol] + D-Glucosamine phosphate [cytosol]. D-glucosamine transport via PEP:Pyr PTS, encoded by RMAR_RS06160.
- Phosphoenolpyruvate [cytosol] + D-Fructose [extracellular space] <=> Pyruvate [cytosol] + D-fructose-1-phosphate [cytosol]. D-fructose transport via PEP:Pyr PTS, encoded by RMAR_RS06160.
- Phosphoenolpyruvate [cytosol] + D-Mannitol [extracellular space] <=> Pyruvate [cytosol] + D-mannitol-1-phosphate [cytosol]. mannitol transport via PEP:Pyr PTS, encoded by RMAR_RS06160.
- Phosphoenolpyruvate [cytosol] + Maltose [extracellular space] <=> Pyruvate [cytosol] + maltose-6-phosphate [cytosol]. maltose transport via PEP:Pyr PTS, encoded by RMAR_RS06160.
- Phosphoenolpyruvate [cytosol] + Sucrose [extracellular space] <=> Pyruvate [cytosol] + 6-Phosphosucrose [cytosol]. sucrose transport via PEP:Pyr PTS, encoded by RMAR_RS06160.
- Phosphoenolpyruvate [cytosol] + Dulcose [extracellular space] <=> Pyruvate [cytosol] + Galactitol 1-phosphate [cytosol]. Galactitol transport via PEP:Pyr PTS, encoded by RMAR_RS06160.
- Phosphoenolpyruvate [cytosol] + N-Acetyl-D-glucosamine [extracellular space] <=> Pyruvate [cytosol] + N-Acetyl-D-glucosamine 6-phosphate [cytosol]. N-Acetyl-D-glucosamine transport via PEP:Pyr PTS, encoded by RMAR_RS06160.
- Phosphoenolpyruvate [cytosol] + Ursin [extracellular space] <=> Pyruvate [cytosol] + Arbutin-6P [cytosol]. arbutin transport via PEP:Pyr PTS, encoded by RMAR_RS06160.
- Phosphoenolpyruvate [cytosol] + Sorbitol [extracellular space] <=> Pyruvate [cytosol] + Sorbitol 6-phosphate [cytosol]. D-sorbitol transport via PEP:Pyr PTS, encoded by RMAR_RS06160.
- Phosphoenolpyruvate [cytosol] + D-Mannose [extracellular space] <=> Pyruvate [cytosol] + D-mannose-6-phosphate [cytosol]. D-mannose transport via PEP:Pyr PTS, encoded by RMAR_RS06160.
- D-Glucose [extracellular space] + Phosphoenolpyruvate [cytosol] <=> Pyruvate [cytosol] + D-glucose-6-phosphate [cytosol]. D-glucose transport via PEP:Pyr PTS, encoded by RMAR_RS06160.
- Phosphoenolpyruvate [cytosol] + TRHL [extracellular space] <=> Pyruvate [cytosol] + Trehalose 6-phosphate [cytosol]. trehalose transport via PEP:Pyr PTS, encoded by RMAR_RS06160.
- L-Glutamate [extracellular space] + Na+ [extracellular space] <=> L-Glutamate [cytosol] + Na+ [cytosol]. Na+/glutamate symport, encoded by RMAR_RS04745.
- PAN [extracellular space] + Na+ [extracellular space] <=> PAN [cytosol] + Na+ [cytosol]. Pantothenate sodium symporter, encoded by RMAR_RS12225.
- H2O [cytosol] + ATP [cytosol] + L-Arabinose [extracellular space] => ADP [cytosol] + Phosphate [cytosol] + H+ [cytosol] + L-Arabinose [cytosol]. L-arabinose transport via ABC system, encoded by RMAR_RS01810 or RMAR_RS01845.
- H2O [cytosol] + ATP [cytosol] + Amylotriose [extracellular space] => ADP [cytosol] + Phosphate [cytosol] + H+ [cytosol] + Amylotriose [cytosol]. ATP phosphohydrolase (disaccharide-importing) (EC 3.6.3.18), encoded by RMAR_RS01845.
- H2O [cytosol] + ATP [cytosol] + Maltose [extracellular space] => ADP [cytosol] + Phosphate [cytosol] + H+ [cytosol] + Maltose [cytosol]. Maltose-ABC transport (EC 3.6.3.18, 3.6.3.19, 3.A.1.1.-), encoded by RMAR_RS01845 or RMAR_RS01810 or RMAR_RS01845.
- Mn2+ [extracellular space] + H+ [extracellular space] => Mn2+ [cytosol] + H+ [cytosol]. manganese transport in via proton symport (EC 2.A.55.-.-), encoded by RMAR_RS05280.
- H2O [cytosol] + ATP [cytosol] + Maltohexaose [extracellular space] => ADP [cytosol] + Phosphate [cytosol] + H+ [cytosol] + Maltohexaose [cytosol]. maltohexaose transport via ABC system, encoded by RMAR_RS01845.
- H2O [cytosol] + ATP [cytosol] + D-Glucose [extracellular space] => ADP [cytosol] + Phosphate [cytosol] + D-Glucose [cytosol] + H+ [cytosol]. D-Glucose-ABC transport (EC 7.5.2.-), encoded by RMAR_RS01810 or RMAR_RS01845.

Genes: RMAR_RS03030, RMAR_RS03025, RMAR_RS06160, RMAR_RS04745, RMAR_RS12225, RMAR_RS01810, RMAR_RS01845, RMAR_RS05280

Subsystem: Transport, Inner Membrane